Oxidative phosphorylation - Synechococcus sp. CC9902
KEGG pathway sye00190
Organism: Synechococcus sp. CC9902 (Prokaryotes > Bacteria > Cyanobacteriota > Synechococcus)
Derived from the reference map by orthology, which does not show that the pathway is active here.
Class: Metabolism > Energy metabolism

Reactions
- Succinate + Quinone => Fumarate + Hydroquinone. Quinone + Succinate <=> Hydroquinone + Fumarate (R02164, EC 1.3.5.1). Catalysed by succinate dehydrogenase flavoprotein subunit: Syncc9902_0585; succinate dehydrogenase iron-sulfur subunit: Syncc9902_0584; succinate dehydrogenase cytochrome b subunit: Syncc9902_0586.
- Ubiquinone + NADH + H+ => Ubiquinol + NAD+. Ubiquinone + NADH + H+ + 4 H+ <=> Ubiquinol + NAD+ + 4 H+ (R11945, EC 7.1.1.2). Catalysed by NAD(P)H-quinone oxidoreductase subunit 1: Syncc9902_0280; NAD(P)H-quinone oxidoreductase subunit 2: Syncc9902_1766; NAD(P)H-quinone oxidoreductase subunit 3: Syncc9902_0230; NAD(P)H-quinone oxidoreductase subunit 4: Syncc9902_0931, Syncc9902_1606, Syncc9902_0292; NAD(P)H-quinone oxidoreductase subunit 4L: Syncc9902_0283; NAD(P)H-quinone oxidoreductase subunit 5: Syncc9902_0293, Syncc9902_1607; NAD(P)H-quinone oxidoreductase subunit 6: Syncc9902_0282; NAD(P)H-quinone oxidoreductase subunit H: Syncc9902_2112; NAD(P)H-quinone oxidoreductase subunit I: Syncc9902_0281; NAD(P)H-quinone oxidoreductase subunit J: Syncc9902_0232; NAD(P)H-quinone oxidoreductase subunit K: Syncc9902_0231; NAD(P)H-quinone oxidoreductase subunit L: Syncc9902_0894; NAD(P)H-quinone oxidoreductase subunit M: Syncc9902_0297; NAD(P)H-quinone oxidoreductase subunit N: Syncc9902_1953.

Other genes on the map
- Syncc9902_2050: putative type 2 NADH dehydrogenase (Ndh, Ndh2B or NdbA) [K03885; EC 1.6.5.9]
- Syncc9902_1752: Protoheme IX farnesyltransferase [K02257; EC 2.5.1.141]
- Syncc9902_1756: possible cytochrome c oxidase subunit III [K02276; EC 7.1.1.9]
- Syncc9902_1755: Cytochrome-c oxidase [K02274; EC 7.1.1.9]
- Syncc9902_1754: possible cytochrome c oxidase subunit II [K02275; EC 7.1.1.9]
- Syncc9902_1753: putative cytochrome c oxidase assembly protein [K02259; EC 1.17.99.9]
- Syncc9902_0488: ATP synthase F1, alpha subunit [K02111; EC 7.1.2.2, 7.2.2.1]
- Syncc9902_0504: ATP synthase F1, beta subunit [K02112; EC 7.1.2.2, 7.2.2.1]
- Syncc9902_0489: H+-transporting two-sector ATPase, gamma subunit [K02115]
- Syncc9902_0487: H+-transporting two-sector ATPase, delta (OSCP) subunit [K02113]
- Syncc9902_0503: H+-transporting two-sector ATPase, delta/epsilon subunit [K02114]
- Syncc9902_0483: H+-transporting two-sector ATPase, A subunit [K02108]
- Syncc9902_0486: putative ATP synthase B chain [K02109]
- Syncc9902_0485: putative ATP synthase subunit B' [K02109]
- Syncc9902_0484: ATP synthase F0, C subunit [K02110]
- Syncc9902_1663: Inorganic diphosphatase [K01507; EC 3.6.1.1]
- Syncc9902_1684: Inorganic diphosphatase [K01507; EC 3.6.1.1]
- Syncc9902_2292: Polyphosphate kinase [K00937; EC 2.7.4.1]
- Syncc9902_0814: conserved hypothetical protein [K22468; EC 2.7.4.34]

Modules complete in this genome
- NAD(P)H:quinone oxidoreductase, chloroplasts and cyanobacteria (M00145)
- Cytochrome c oxidase, prokaryotes (M00155)
- F-type ATPase, prokaryotes and chloroplasts (M00157)
